One subsystem of 2702.459 (emmamglass/bacterialvaginosis_interactions), a genome-scale metabolic model of Gardnerella vaginalis: 33 reactions and 5 genes.
The model file names no subsystems; reactions are grouped by the subsystem or pathway that their identifiers have in BiGG, VMH, KEGG or MetaCyc, so a group may be only a fragment of its pathway.
The model names genes by KEGG entries, such as gva:HMPREF0424_0949. These are probably homologs, not this organism's own genes.

1. Acyl-Coenzyme A Ligase, EC 6.2.1.3
   Palmitate + ATP + CoA => Palmitoyl-CoA + PPi + AMP + H+  (cytosol)
   Genes: gva:HMPREF0424_0949 or gva:HMPREF0424_0812 or gvg:HMPREF0421_20952

2. 3-Oxo-Dodecanoyl-[Acyl-Carrier Protein] Reductase, EC 1.1.1.100, 2.3.1.85, 2.3.1.86
   D-3-Hydroxydodecanoyl-[acp] + NADP <=> 3-oxododecanoyl-acp + NADPH  (cytosol)
   Genes: gva:HMPREF0424_1197

3. 3-oxo-dodecanoyl-[acyl-carrier protein] synthase, EC 2.3.1.179, 2.3.1.180, 2.3.1.41
   Decanoyl-ACP + Malonyl-acyl-carrierprotein- <=> CO2 + 3-oxododecanoyl-acp + ACP  (cytosol)
   Genes: gva:HMPREF0424_1197

4. 3-oxoacyl-[acyl-carrier-protein] synthase, EC 2.3.1.179, 2.3.1.180, 2.3.1.41
   Myristoyl-ACP + Malonyl-acyl-carrierprotein- <=> 3-oxohexadecanoyl-acp + CO2 + ACP  (cytosol)
   Genes: gva:HMPREF0424_1197

5. (3R)-3-Hydroxypalmitoyl-[acyl-carrier-protein]:NADP+ oxidoreductase, EC 1.1.1.100, 2.3.1.85, 2.3.1.86
   R-3-hydroxypalmitoyl-acyl-carrierprotein- + NADP + 2 H+ <=> NADPH + 3-oxohexadecanoyl-acp  (cytosol)
   Genes: gva:HMPREF0424_1197

6. Acetoacetyl-[Acyl-Carrier Protein] Synthase, EC 2.3.1.179, 2.3.1.180, 2.3.1.41
   Acetyl-ACP + Malonyl-acyl-carrierprotein- <=> Acetoacetyl-ACP + CO2 + ACP  (cytosol)
   Genes: gva:HMPREF0424_1197

7. (3R)-3-Hydroxybutanoyl-[acyl-carrier protein]:NADP+ oxidoreductase, EC 1.1.1.100, 2.3.1.85, 2.3.1.86
   (R)-3-Hydroxybutanoyl-[acyl-carrier protein] + NADP <=> NADPH + Acetoacetyl-ACP  (cytosol)
   Genes: gva:HMPREF0424_1197

8. 3-Oxoacyl-[Acyl-Carrier-Protein] Synthase Homolog, EC 2.3.1.-, 2.3.1.179, 2.3.1.41
   hexadecanoyl-acp + H+ + Malonyl-acyl-carrierprotein- <=> 3-Oxostearoyl-[acp] + CO2 + ACP  (cytosol)
   Genes: gva:HMPREF0424_1197

9. Beta-Ketoacyl-Acp Synthetase, EC 2.3.1.179, 2.3.1.180, 2.3.1.41
   Dodecanoyl-ACP + Malonyl-acyl-carrierprotein- <=> CO2 + 3-oxotetradecanoyl-acp + ACP  (cytosol)
   Genes: gva:HMPREF0424_1197

10. 3-Oxo-Meristoyl-[Acyl-Carrier Protein] Reductase, EC 1.1.1.100, 2.3.1.85, 2.3.1.86
   HMA + NADP <=> 3-oxotetradecanoyl-acp + NADPH  (cytosol)
   Genes: gva:HMPREF0424_1197

11. FabD, EC 2.3.1.39, 2.3.1.85, 2.3.1.86
   Malonyl-CoA + H+ + ACP <=> CoA + Malonyl-acyl-carrierprotein-  (cytosol)
   Genes: gva:HMPREF0424_1197

12. 3-oxo-decanoyl-[acyl-carrier protein] synthase, EC 2.3.1.179, 2.3.1.180, 2.3.1.41
   Octanoyl-ACP + Malonyl-acyl-carrierprotein- <=> 3-oxodecanoyl-acp + CO2 + ACP  (cytosol)
   Genes: gva:HMPREF0424_1197

13. (3R)-3-Hydroxydecanoyl-[acyl-carrier-protein]:NADP+ oxidoreductase, EC 1.1.1.100, 2.3.1.85, 2.3.1.86
   (R)-3-Hydroxydecanoyl-[acyl-carrier protein] + NADP <=> NADPH + H+ + 3-oxodecanoyl-acp  (cytosol)
   Genes: gva:HMPREF0424_1197

14. 3-oxoacyl-[acyl-carrier-protein] synthase III, beta-ketoacyl-ACP synthase III / 3-ketoacyl-acyl carrier protein synthase III (KAS III), EC 2.3.1.179, 2.3.1.180, 2.3.1.38
   Acetyl-CoA + ACP <=> CoA + Acetyl-ACP  (cytosol)
   Genes: gva:HMPREF0424_1197

15. 3-oxo-hexanoyl-[acyl-carrier protein] synthase, EC 2.3.1.179, 2.3.1.180, 2.3.1.41
   Butyryl-ACP + Malonyl-acyl-carrierprotein- <=> 3-Oxohexanoyl-[acp] + CO2 + ACP  (cytosol)
   Genes: gva:HMPREF0424_1197

16. 3-Hydroxyhexanoyl-[Acyl-Carrier Protein] Reductase, EC 1.1.1.100, 2.3.1.85, 2.3.1.86
   NADP + D-3-Hydroxyhexanoyl-[acp] <=> NADPH + 3-Oxohexanoyl-[acp]  (cytosol)
   Genes: gva:HMPREF0424_1197

17. 3-oxo-octanoyl-[acyl-carrier protein] synthase, EC 2.3.1.179, 2.3.1.180, 2.3.1.41
   H+ + Hexanoyl-ACP + Malonyl-acyl-carrierprotein- <=> CO2 + 3-oxooctanoyl-acp + ACP  (cytosol)
   Genes: gva:HMPREF0424_1197

18. (3R)-3-Hydroxyoctanoyl-[acyl-carrier-protein]:NADP+ oxidoreductase, EC 1.1.1.100, 2.3.1.85, 2.3.1.86
   (R)-3-Hydroxyoctanoyl-[acyl-carrier protein] + NADP <=> 3-oxooctanoyl-acp + NADPH + H+  (cytosol)
   Genes: gva:HMPREF0424_1197

19. Trans Dodec-2-Enoyl-[Acp] Reductase, EC 1.3.1.9, 2.3.1.86
   Dodecanoyl-ACP + NAD <=> (2E)-Dodecenoyl-[acp] + NADH + 2 H+  (cytosol)
   Genes: gva:HMPREF0424_1197

20. Fatty-Acid Synthase, EC 2.3.1.85, 2.3.1.86, 4.2.1.58
   D-3-Hydroxydodecanoyl-[acp] <=> H2O + (2E)-Dodecenoyl-[acp]  (cytosol)
   Genes: gva:HMPREF0424_1197

21. 2enoyl-acp reductase (c10:0), EC 1.3.1.9, 2.3.1.86
   Decanoyl-ACP + NAD <=> (2E)-Decenoyl-[acp] + NADH + 2 H+  (cytosol)
   Genes: gva:HMPREF0424_1197

22. Fatty-Acid Synthase, EC 2.3.1.85, 2.3.1.86, 4.2.1.58
   (R)-3-Hydroxydecanoyl-[acyl-carrier protein] <=> H2O + H+ + (2E)-Decenoyl-[acp]  (cytosol)
   Genes: gva:HMPREF0424_1197

23. Fatty-Acid Synthase, EC 2.3.1.85, 2.3.1.86, 4.2.1.58
   (R)-3-Hydroxyoctanoyl-[acyl-carrier protein] <=> (2E)-Octenoyl-[acp] + H2O  (cytosol)
   Genes: gva:HMPREF0424_1197

24. Trans Oct-2-Enoyl-[Acp] Reductase, EC 1.3.1.9, 2.3.1.86
   Octanoyl-ACP + NAD <=> NADH + H+ + (2E)-Octenoyl-[acp]  (cytosol)
   Genes: gva:HMPREF0424_1197

25. Fatty-Acid Synthase, EC 2.3.1.85, 2.3.1.86, 4.2.1.59
   HMA <=> (2E)-Tetradecenoyl-[acp] + H2O  (cytosol)
   Genes: gva:HMPREF0424_1197

26. C-acyltransferase(decarboxylating, oxoacyl- and enoyl-reducing), EC 1.3.1.9, 2.3.1.86
   NAD + Myristoyl-ACP <=> NADH + 2 H+ + (2E)-Tetradecenoyl-[acp]  (cytosol)
   Genes: gva:HMPREF0424_1197

27. 2enoyl-acp reductase (c16:0), EC 1.3.1.9, 2.3.1.86
   NAD + hexadecanoyl-acp <=> (2E)-Hexadecenoyl-[acp] + NADH + H+  (cytosol)
   Genes: gva:HMPREF0424_1197

28. Fatty-Acid Synthase, EC 2.3.1.85, 2.3.1.86, 4.2.1.61
   2 H+ + R-3-hydroxypalmitoyl-acyl-carrierprotein- <=> H2O + (2E)-Hexadecenoyl-[acp]  (cytosol)
   Genes: gva:HMPREF0424_1197

29. Trans Hex-2-Enoyl-[Acp]-Reductase, EC 1.3.1.9, 2.3.1.86
   Hexanoyl-ACP + NAD <=> (2E)-Hexenoyl-[acp] + NADH + H+  (cytosol)
   Genes: gva:HMPREF0424_1197

30. Fatty-Acid Synthase, EC 2.3.1.85, 2.3.1.86, 4.2.1.58
   D-3-Hydroxyhexanoyl-[acp] <=> H2O + (2E)-Hexenoyl-[acp]  (cytosol)
   Genes: gva:HMPREF0424_1197

31. 2enoyl-acp reductase (c4:0), EC 1.3.1.9, 2.3.1.86
   Butyryl-ACP + NAD <=> But-2-enoyl-[acyl-carrier protein] + NADH + 2 H+  (cytosol)
   Genes: gva:HMPREF0424_1197

32. Crotonoyl-[Acyl-Carrier-Protein] Hydratase, EC 4.2.1.58
   (R)-3-Hydroxybutanoyl-[acyl-carrier protein] <=> H2O + But-2-enoyl-[acyl-carrier protein]  (cytosol)
   Genes: gva:HMPREF0424_1197

33. ACCOACr, EC 6.4.1.2
   ATP + Acetyl-CoA + H2CO3 => ADP + Phosphate + H+ + Malonyl-CoA  (cytosol)
   Genes: gva:HMPREF0424_1199

Genes: gva:HMPREF0424_0949, gva:HMPREF0424_0812, gvg:HMPREF0421_20952, gva:HMPREF0424_1197, gva:HMPREF0424_1199

Subsystem: Fatty acid biosynthesis